# Taurine and hypotaurine metabolism - Brucella suis bv. 2 PT09143
KEGG pathway bsup00430
Organism: Brucella suis bv. 2 PT09143 (Prokaryotes > Bacteria > Alphaproteobacteria > Brucella)
Genes are placed on KEGG's reference pathway by orthology. The organism may not use every step.
Class: Metabolism > Metabolism of other amino acids

[Phosphate acetyltransferase-acetate kinase pathway, acetyl-CoA => acetate (module M00579, complete in this genome)]
1) Acetyl-CoA <=> Acetyl phosphate. Acetyl-CoA + Orthophosphate <=> CoA + Acetyl phosphate (R00230, EC 2.3.1.8). Catalysed by phosphate acetyltransferase: BSPT1_I0144.
2) Acetyl phosphate <=> Acetate. ATP + Acetate <=> ADP + Acetyl phosphate (R00315, EC 2.7.2.1). Catalysed by acetate kinase: BSPT1_II0339.

[Further reactions]
L-Cysteate => Taurine. L-Cysteate <=> Taurine + CO2 (R01682, EC 4.1.1.15). Catalysed by glutamate decarboxylase: BSPT1_II0297.
L-Glutamate => 2-Oxoglutarate. L-Glutamate + NAD+ + H2O <=> 2-Oxoglutarate + Ammonia + NADH + H+ (R00243, EC 1.4.1.2). Catalysed by glutamate dehydrogenase: BSPT1_II1251.
3-Sulfino-L-alanine => Hypotaurine. 3-Sulfino-L-alanine <=> Hypotaurine + CO2 (R02466, EC 4.1.1.15). Catalysed by glutamate decarboxylase: BSPT1_II0297.

[Modules complete in this genome]
Phosphate acetyltransferase-acetate kinase pathway, acetyl-CoA => acetate (M00579)
